AGORA 1.03 Campylobacter hominis ATCC BAA-381: Oxidative phosphorylation
Organism: Campylobacter hominis ATCC BAA-381
4 reactions and 5 genes.

1. Cytochrome Cbb3 oxidase (Ubiquinol)
   4 H+ [cytosol] + 0.5 O2 [cytosol] + Ubiquinol-8 [cytosol] → H2O [cytosol] + 4 H+ [extracellular space] + Ubiquinone-8 [cytosol]

2. cytochrome-c oxidase (2 protons)
   2 Ferrocytochrome C + 2 H+ + 0.5 O2 → 2 Ferricytochrome c + H2O  (cytosol)
   Genes: 6666666.58932.peg.1388 or 6666666.58932.peg.1390 or 6666666.58932.peg.1389 or 6666666.58932.peg.1391

3. Cytochrome oxidase, proton pump (Menaquinol)
   4 H+ [cytosol] + Menaquinol 8 [cytosol] + 0.5 O2 [cytosol] → H2O [cytosol] + 4 H+ [extracellular space] + Menaquinone 8 [cytosol]

4. Inorganic Diphosphatase, EC 3.6.1.1
   H2O + Diphosphate → H+ + 2 phosphate  (cytosol)
   Genes: 6666666.58932.peg.297